Onthocola_B_stercoravium_corn_gapFilled_adapted (ParkinsonLab/Chicken_microbiome): octane oxidation
Organism: an organism or community that the file does not name
23 reactions and 1 gene.

reaction | equation | compartment | EC | gene rule | PMID
rxn00196_c0: 2,5-dioxopentanoate:NADP+ 5-oxidoreductase | H2O + NADP + 2,5-Dioxopentanoate ⇌ 2 H+ + NADPH + 2-Oxoglutarate | cytosol | 1.2.1.26 | k141_208_279_1709 | -
rxn00506_c0: Acetaldehyde:NAD+ oxidoreductase | H2O + NAD + Acetaldehyde → 2 H+ + NADH + Acetate | cytosol | 1.2.1.3, 1.1.1.70 | k141_208_279_1709 | -
rxn00653_c0: 3-aminopropanal:NAD+ oxidoreductase | 2 H+ + NADH + beta-Alanine ⇌ H2O + NAD + 3-Aminopropanal | cytosol | 1.2.1.19, 1.5.1.35 | k141_208_279_1709 | -
rxn01286_c0: D-Glyceraldehyde:NAD+ oxidoreductase | H2O + NAD + D-Glyceraldehyde → 2 H+ + NADH + Glycerate | cytosol | 1.2.1.3, 1.1.1.70 | k141_208_279_1709 | -
rxn01459_c0: 4-Aminobutyraldehyde:NAD+ oxidoreductase | H2O + NADP + 4-Aminobutanal → 2 H+ + NADPH + GABA | cytosol | 1.2.1.3, 1.1.1.70 | k141_208_279_1709 | -
rxn01851_c0: 4-aminobutanal:NAD+ 1-oxidoreductase | H2O + NAD + 4-Aminobutanal → 2 H+ + NADH + GABA | cytosol | 1.2.1.19, 1.5.1.35 | k141_208_279_1709 | -
rxn01937_c0: Indole-3-acetaldehyde:NAD+ oxidoreductase | H2O + NAD + Indoleacetaldehyde ⇌ 2 H+ + NADH + Indoleacetate | cytosol | 1.2.1.3, 1.1.1.70 | k141_208_279_1709 | -
rxn02106_c0: 2-Propyn-1-al:NAD+ oxidoreductase | H2O + NAD + 2-Propyn-1-al ⇌ 2 H+ + NADH + Propynoate | cytosol | 1.2.1.3, 1.1.1.70 | k141_208_279_1709 | -
rxn02122_c0: D-Glucuronolactone:NAD+ oxidoreductase | 2 H2O + NAD + Glucurone → 3 H+ + NADH + D-Glucarate | cytosol | 1.2.1.3, 1.1.1.70 | k141_208_279_1709 | -
rxn02350_c0: 4-Trimethylammoniobutanal:NAD+ 1-oxidoreductase | H2O + NAD + 4-Trimethylammoniobutanal ⇌ 2 H+ + NADH + gamma-butyrobetaine | cytosol | 1.2.1.3, 1.1.1.70 | k141_208_279_1709 | -
rxn02364_c0: 3,4-Dihydroxyphenylacetaldehyde:NAD+ oxidoreductase | H2O + NAD + Protocatechuatealdehyde ⇌ 2 H+ + NADH + Homoprotocatechuate | cytosol | 1.2.1.29 | k141_208_279_1709 | -
rxn02729_c0: (S)-Methylmalonate semialdehyde:NAD+ oxidoreductase | H2O + NAD + 3-Oxo-2-methylpropanoate ⇌ 2 H+ + NADH + Methylmalonate | cytosol | 1.2.1.3, 1.1.1.70 | k141_208_279_1709 | -
rxn02853_c0: Imidazole acetaldehyde:NAD+ oxidoreductase | H2O + NAD + Imidazole acetaldehyde ⇌ 2 H+ + NADH + 4-Imidazoleacetate | cytosol | 1.2.1.3, 1.1.1.70 | k141_208_279_1709 | -
rxn03106_c0: 3alpha,7alpha-Dihydroxy-5beta-cholestan-26-al:NAD+ oxidoreductase | H2O + NAD + 3alpha,7alpha-Dihydroxy-5beta-cholestan-26-al ⇌ 2 H+ + NADH + 3alpha,7alpha-Dihydroxy-5beta-cholestanate | cytosol | 1.2.1.3, 1.1.1.70 | k141_208_279_1709 | -
rxn03335_c0: 3,4-Dihydroxymandelaldehyde:NAD+ oxidoreductase | H2O + NAD + 3,4-Dihydroxymandelaldehyde ⇌ 2 H+ + NADH + Dihydroxymandelic acid | cytosol | 1.2.1.3, 1.1.1.70 | k141_208_279_1709 | -
rxn03343_c0: 3-Methoxy-4-hydroxyphenylglycolaldehyde:NAD+ oxidoreductase | H2O + NAD + 3-Methoxy-4-hydroxyphenylglycolaldehyde ⇌ 2 H+ + NADH + Vanillylmandelic acid | cytosol | 1.2.1.3, 1.1.1.70 | k141_208_279_1709 | -
rxn03354_c0: 5-Hydroxyindoleacetaldehyde:NAD+ oxidoreductase | H2O + NAD + 5-Hydroxyindoleacetaldehyde ⇌ 2 H+ + NADH + 5-Hydroxyindoleacetate | cytosol | 1.2.1.3, 1.1.1.70 | k141_208_279_1709 | -
rxn03423_c0: N4-Acetylaminobutanal:NAD+ oxidoreductase | H2O + NAD + N4-Acetylaminobutanal ⇌ 2 H+ + NADH + 4-Acetamidobutanoate | cytosol | 1.2.1.3, 1.1.1.70 | k141_208_279_1709 | -
rxn03598_c0: Chloroacetaldehyde:NAD+ oxidoreductase | H2O + NAD + 2-Chloroethanal ⇌ 2 H+ + NADH + Chloroacetic acid | cytosol | 1.2.1.3, 1.1.1.70 | k141_208_279_1709 | -
rxn04234_c0: Aldehyde:NAD+ oxidoreductase | H2O + NAD + Perillaldehyde ⇌ 2 H+ + NADH + Perillic acid | cytosol | 1.2.1.3, 1.1.1.70 | k141_208_279_1709 | -
rxn09975_c0: 1-octanal dehydrogenase (NAD+) | H2O + NAD + octanal ⇌ 2 H+ + NADH + octanoate | cytosol | 1.2.1.3, 1.1.1.70 | k141_208_279_1709 | -
rxn19124_c0: fatty aldehyde dehydrogenase | H2O + NAD + 1-Octanal ⇌ 2 H+ + NADH + octanoate | cytosol | 1.2.1.3, 1.1.1.70 | k141_208_279_1709 | -
rxn33160_c0: 3-Butyn-1-al:NAD+ oxidoreductase | H2O + NAD + 3-Butyn-1-al ⇌ 2 H+ + NADH + 3-Butynoate | cytosol | 1.2.1.3, 1.1.1.70 | k141_208_279_1709 | -